One subsystem of AGORA2 Escherichia coli KTE121, a genome-scale metabolic model of Escherichia coli KTE121, version 2.01: 1157 reactions (part 1 of 6).

- 1,5-Diaminopentane [extracellular space] ⇌ 1,5-Diaminopentane [periplasm]. 1,5-Diaminopentane diffusion extracellular to periplasm, no gene assigned.
- 1,5-Diaminopentane [cytosol] + proton [periplasm] + L-lysine [periplasm] ⇌ 1,5-Diaminopentane [periplasm] + proton [cytosol] + L-lysine [cytosol]. Lysine/Cadaverine antiporter, periplasmatic, no gene assigned.
- proton [periplasm] + L-lysine [periplasm] ⇌ proton [cytosol] + L-lysine [cytosol]. L-lysine reversible transport via proton symport, periplasmatic, no gene assigned.
- proton [periplasm] + L-lysine [cytosol] → proton [cytosol] + L-lysine [periplasm]. L-lysine transport out via proton antiport (cytoplasm to extracellular), periplasmatic, no gene assigned.
- L-lysine [extracellular space] ⇌ L-lysine [periplasm]. L-lysine diffusion extracellular to periplasm, no gene assigned.
- 1,5-Diaminopentane [cytosol] → 1,5-Diaminopentane [periplasm]. 1,5-Diaminopentane (cadaverine) export, periplasmatic, no gene assigned.
- 1-hydroxy S-ibuprofen-glucuronide [extracellular space] ⇌ 1-hydroxy S-ibuprofen-glucuronide [periplasm]. 1-hydroxy S-ibuprofen-glucuronide diffusion extracellular to periplasm, no gene assigned.
- 1-hydroxy S-ibuprofen-glucuronide [periplasm] + proton [periplasm] → 1-hydroxy S-ibuprofen-glucuronide [cytosol] + proton [cytosol]. Glucuronate transport in via proton symport (in),1-hydroxy S-ibuprofen-glucuronide, periplasmatic, no gene assigned.
- 1-hydroxy S-ibuprofen [cytosol] → 1-hydroxy S-ibuprofen [periplasm]. beta-glucuronidase reaction product export,1-hydroxy S-ibuprofen, periplasmatic, no gene assigned.
- 1-hydroxy S-ibuprofen [extracellular space] ⇌ 1-hydroxy S-ibuprofen [periplasm]. 1-hydroxy S-ibuprofen diffusion extracellular to periplasm, no gene assigned.
- 1-OH-midazolam-glucuronide [extracellular space] ⇌ 1-OH-midazolam-glucuronide [periplasm]. 1-OH-midazolam-glucuronide diffusion extracellular to periplasm, no gene assigned.
- 1-OH-midazolam-glucuronide [periplasm] + proton [periplasm] → 1-OH-midazolam-glucuronide [cytosol] + proton [cytosol]. Glucuronate transport in via proton symport 1-OH-midazolam-glucuronide, periplasmatic, no gene assigned.
- 1-OH-midazolam [cytosol] → 1-OH-midazolam [periplasm]. beta-glucuronidase reaction product export 1-OH-midazolam, periplasmatic, no gene assigned.
- 1-OH-midazolam [extracellular space] ⇌ 1-OH-midazolam [periplasm]. 1-OH-midazolam diffusion extracellular to periplasm, no gene assigned.
- 2-Dehydro-3-deoxy-D-gluconate [extracellular space] ⇌ 2-Dehydro-3-deoxy-D-gluconate [periplasm]. 2-Dehydro-3-deoxy-D-gluconate diffusion extracellular to periplasm, no gene assigned.
- 2-Dehydro-3-deoxy-D-gluconate [periplasm] + proton [periplasm] ⇌ 2-Dehydro-3-deoxy-D-gluconate [cytosol] + proton [cytosol]. 2-dehydro-3-deoxy-D-gluconate transport via proton symport, reversible, periplasmatic, no gene assigned.
- 2-Demethylmenaquinone 8 [extracellular space] ⇌ 2-Demethylmenaquinone 8 [periplasm]. 2-Demethylmenaquinone 8 diffusion extracellular to periplasm, no gene assigned.
- 2-Demethylmenaquinone 8 [periplasm] + ATP [cytosol] + Water [cytosol] → 2-Demethylmenaquinone 8 [cytosol] + ADP [cytosol] + proton [cytosol] + hydrogenphosphate [cytosol]. 2-Demethylmenaquinone 8 uptake via ABC transporter, periplasmatic, no gene assigned.
- 2-hydroxy-atorvastatin-acyl-glucuronide [extracellular space] ⇌ 2-hydroxy-atorvastatin-acyl-glucuronide [periplasm]. 2-hydroxy-atorvastatin-acyl-glucuronide diffusion extracellular to periplasm, no gene assigned.
- 2-hydroxy-atorvastatin-acyl-glucuronide [periplasm] + proton [periplasm] → 2-hydroxy-atorvastatin-acyl-glucuronide [cytosol] + proton [cytosol]. Glucuronate transport in via proton symport 2-hydroxy-atorvastatin-acyl-glucuronide, periplasmatic, no gene assigned.
- 2-hydroxy-atorvastatin-acid / ortho-hydroxy-atorvastatin acid [cytosol] → 2-hydroxy-atorvastatin-acid / ortho-hydroxy-atorvastatin acid [periplasm]. beta-glucuronidase reaction product export 2-hydroxy-atorvastatin-acid / ortho-hydroxy-atorvastatin acid, periplasmatic, no gene assigned.
- 2-hydroxy-atorvastatin-acid / ortho-hydroxy-atorvastatin acid [extracellular space] ⇌ 2-hydroxy-atorvastatin-acid / ortho-hydroxy-atorvastatin acid [periplasm]. 2-hydroxy-atorvastatin-acid / ortho-hydroxy-atorvastatin acid diffusion extracellular to periplasm, no gene assigned.
- 2-hydroxy-atorvastatin-lactone-glucuronide [extracellular space] ⇌ 2-hydroxy-atorvastatin-lactone-glucuronide [periplasm]. 2-hydroxy-atorvastatin-lactone-glucuronide diffusion extracellular to periplasm, no gene assigned.
- 2-hydroxy-atorvastatin-lactone-glucuronide [periplasm] + proton [periplasm] → 2-hydroxy-atorvastatin-lactone-glucuronide [cytosol] + proton [cytosol]. Glucuronate transport in via proton symport 2-hydroxy-atorvastatin-lactone-glucuronide, periplasmatic, no gene assigned.
- 2-hydroxy-atorvastatin-lactone / ortho-hydroxy-atorvastatin lactone [cytosol] → 2-hydroxy-atorvastatin-lactone / ortho-hydroxy-atorvastatin lactone [periplasm]. beta-glucuronidase reaction product export 2-hydroxy-atorvastatin-lactone / ortho-hydroxy-atorvastatin lactone, periplasmatic, no gene assigned.
- 2-hydroxy-atorvastatin-lactone / ortho-hydroxy-atorvastatin lactone [extracellular space] ⇌ 2-hydroxy-atorvastatin-lactone / ortho-hydroxy-atorvastatin lactone [periplasm]. 2-hydroxy-atorvastatin-lactone / ortho-hydroxy-atorvastatin lactone diffusion extracellular to periplasm, no gene assigned.
- 2-hydroxy S-ibuprofen-glucuronide [extracellular space] ⇌ 2-hydroxy S-ibuprofen-glucuronide [periplasm]. 2-hydroxy S-ibuprofen-glucuronide diffusion extracellular to periplasm, no gene assigned.
- 2-hydroxy S-ibuprofen-glucuronide [periplasm] + proton [periplasm] → 2-hydroxy S-ibuprofen-glucuronide [cytosol] + proton [cytosol]. Glucuronate transport in via proton symport (in),2-hydroxy S-ibuprofen-glucuronide, periplasmatic, no gene assigned.
- 2-hydroxy-S-ibuprofen [cytosol] → 2-hydroxy-S-ibuprofen [periplasm]. beta-glucuronidase reaction product export,2-hydroxy-S-ibuprofen, periplasmatic, no gene assigned.
- 2-hydroxy-S-ibuprofen [extracellular space] ⇌ 2-hydroxy-S-ibuprofen [periplasm]. 2-hydroxy-S-ibuprofen diffusion extracellular to periplasm, no gene assigned.
- 2-Oxobutanoate [extracellular space] ⇌ 2-Oxobutanoate [periplasm]. 2-Oxobutanoate diffusion extracellular to periplasm, no gene assigned.
- 2-Oxobutanoate [periplasm] + proton [periplasm] ⇌ 2-Oxobutanoate [cytosol] + proton [cytosol]. 2-Oxobutanoate transport via proton symport, reversible, periplasmatic, no gene assigned.
- 2-Hydroxy Carbamazepine Glucuronide [extracellular space] ⇌ 2-Hydroxy Carbamazepine Glucuronide [periplasm]. 2-Hydroxy Carbamazepine Glucuronide diffusion extracellular to periplasm, no gene assigned.
- 2-Hydroxy Carbamazepine Glucuronide [periplasm] + proton [periplasm] → 2-Hydroxy Carbamazepine Glucuronide [cytosol] + proton [cytosol]. Glucuronate transport in via proton symport 2-Hydroxy Carbamazepine Glucuronide, periplasmatic, no gene assigned.
- 2-Hydroxycarbamazepine [cytosol] → 2-Hydroxycarbamazepine [periplasm]. beta-glucuronidase reaction product export 2-Hydroxycarbamazepine, periplasmatic, no gene assigned.
- 2-Hydroxycarbamazepine [extracellular space] ⇌ 2-Hydroxycarbamazepine [periplasm]. 2-Hydroxycarbamazepine diffusion extracellular to periplasm, no gene assigned.
- 2-Hydroxymetronidazole Glucuronide [extracellular space] ⇌ 2-Hydroxymetronidazole Glucuronide [periplasm]. 2-Hydroxymetronidazole Glucuronide diffusion extracellular to periplasm, no gene assigned.
- 2-Hydroxymetronidazole Glucuronide [periplasm] + proton [periplasm] → 2-Hydroxymetronidazole Glucuronide [cytosol] + proton [cytosol]. Glucuronate transport in via proton symport 2-Hydroxymetronidazole Glucuronide, periplasmatic, no gene assigned.
- 2-Hydroxymetronidazole [cytosol] → 2-Hydroxymetronidazole [periplasm]. beta-glucuronidase reaction product export 2-Hydroxymetronidazole, periplasmatic, no gene assigned.
- 2-Hydroxymetronidazole [extracellular space] ⇌ 2-Hydroxymetronidazole [periplasm]. 2-Hydroxymetronidazole diffusion extracellular to periplasm, no gene assigned.
- L-dopa [extracellular space] ⇌ L-dopa [periplasm]. L-dopa diffusion extracellular to periplasm, no gene assigned.
- L-dopa [periplasm] + Dopamine [cytosol] ⇌ L-dopa [cytosol] + Dopamine [periplasm]. L-Dopa/Dopamine antiport, periplasmatic, no gene assigned.
- Dopamine [extracellular space] ⇌ Dopamine [periplasm]. Dopamine diffusion extracellular to periplasm, no gene assigned.
- 3-hydroxy S-ibuprofen-glucuronide [extracellular space] ⇌ 3-hydroxy S-ibuprofen-glucuronide [periplasm]. 3-hydroxy S-ibuprofen-glucuronide diffusion extracellular to periplasm, no gene assigned.
- 3-hydroxy S-ibuprofen-glucuronide [periplasm] + proton [periplasm] → 3-hydroxy S-ibuprofen-glucuronide [cytosol] + proton [cytosol]. Glucuronate transport in via proton symport (in),3-hydroxy S-ibuprofen-glucuronide, periplasmatic, no gene assigned.
- 3-hydroxy S-ibuprofen [cytosol] → 3-hydroxy S-ibuprofen [periplasm]. beta-glucuronidase reaction product export,3-hydroxy S-ibuprofen, periplasmatic, no gene assigned.
- 3-hydroxy S-ibuprofen [extracellular space] ⇌ 3-hydroxy S-ibuprofen [periplasm]. 3-hydroxy S-ibuprofen diffusion extracellular to periplasm, no gene assigned.
- 3-methoxy-acetaminophen [cytosol] → 3-methoxy-acetaminophen [periplasm]. beta-glucuronidase reaction product export 3-methoxy-acetaminophen, periplasmatic, no gene assigned.
- 3-methoxy-acetaminophen [extracellular space] ⇌ 3-methoxy-acetaminophen [periplasm]. 3-methoxy-acetaminophen diffusion extracellular to periplasm, no gene assigned.
- 3-Hydroxy Carbamazepine Glucuronide [extracellular space] ⇌ 3-Hydroxy Carbamazepine Glucuronide [periplasm]. 3-Hydroxy Carbamazepine Glucuronide diffusion extracellular to periplasm, no gene assigned.
- 3-Hydroxy Carbamazepine Glucuronide [periplasm] + proton [periplasm] → 3-Hydroxy Carbamazepine Glucuronide [cytosol] + proton [cytosol]. Glucuronate transport in via proton symport 3-Hydroxy Carbamazepine Glucuronide, periplasmatic, no gene assigned.
- 3-Hydroxycarbamazepine [cytosol] → 3-Hydroxycarbamazepine [periplasm]. beta-glucuronidase reaction product export 3-Hydroxycarbamazepine, periplasmatic, no gene assigned.
- 3-Hydroxycarbamazepine [extracellular space] ⇌ 3-Hydroxycarbamazepine [periplasm]. 3-Hydroxycarbamazepine diffusion extracellular to periplasm, no gene assigned.
- 3-Hydroxydesloratadine Glucuronide [extracellular space] ⇌ 3-Hydroxydesloratadine Glucuronide [periplasm]. 3-Hydroxydesloratadine Glucuronide diffusion extracellular to periplasm, no gene assigned.
- 3-Hydroxydesloratadine Glucuronide [periplasm] + proton [periplasm] → 3-Hydroxydesloratadine Glucuronide [cytosol] + proton [cytosol]. Glucuronate transport in via proton symport 3-Hydroxydesloratadine Glucuronide, periplasmatic, no gene assigned.
- 3-Hydroxydesloratadine [cytosol] → 3-Hydroxydesloratadine [periplasm]. beta-glucuronidase reaction product export 3-Hydroxydesloratadine, periplasmatic, no gene assigned.
- 3-Hydroxydesloratadine [extracellular space] ⇌ 3-Hydroxydesloratadine [periplasm]. 3-Hydroxydesloratadine diffusion extracellular to periplasm, no gene assigned.
- 3-Hydroxy N-Desethylamiodarone Glucuronide (3-Hydroxy_MDEA_Glc) (M15) [extracellular space] ⇌ 3-Hydroxy N-Desethylamiodarone Glucuronide (3-Hydroxy_MDEA_Glc) (M15) [periplasm]. 3-Hydroxy N-Desethylamiodarone Glucuronide (3-Hydroxy_MDEA_Glc) (M15) diffusion extracellular to periplasm, no gene assigned.
- 3-Hydroxy N-Desethylamiodarone Glucuronide (3-Hydroxy_MDEA_Glc) (M15) [periplasm] + proton [periplasm] → 3-Hydroxy N-Desethylamiodarone Glucuronide (3-Hydroxy_MDEA_Glc) (M15) [cytosol] + proton [cytosol]. Glucuronate transport in via proton symport 3-Hydroxy N-Desethylamiodarone Glucuronide (3-Hydroxy_MDEA_Glc) (M15), periplasmatic, no gene assigned.
- 3-Hydroxy N-Desethylamiodarone (3-Hydroxy_MDEA) (M8) [cytosol] → 3-Hydroxy N-Desethylamiodarone (3-Hydroxy_MDEA) (M8) [periplasm]. beta-glucuronidase reaction product export 3-Hydroxy N-Desethylamiodarone (3-Hydroxy_MDEA) (M8), periplasmatic, no gene assigned.
- 3-Hydroxy N-Desethylamiodarone (3-Hydroxy_MDEA) (M8) [extracellular space] ⇌ 3-Hydroxy N-Desethylamiodarone (3-Hydroxy_MDEA) (M8) [periplasm]. 3-Hydroxy N-Desethylamiodarone (3-Hydroxy_MDEA) (M8) diffusion extracellular to periplasm, no gene assigned.
- 3-Hydroxymorphinan O-Glucuronide [extracellular space] ⇌ 3-Hydroxymorphinan O-Glucuronide [periplasm]. 3-Hydroxymorphinan O-Glucuronide diffusion extracellular to periplasm, no gene assigned.
- 3-Hydroxymorphinan O-Glucuronide [periplasm] + proton [periplasm] → 3-Hydroxymorphinan O-Glucuronide [cytosol] + proton [cytosol]. Glucuronate transport in via proton symport 3-Hydroxymorphinan O-Glucuronide, periplasmatic, no gene assigned.
- 3-Hydroxymorphinan [cytosol] → 3-Hydroxymorphinan [periplasm]. beta-glucuronidase reaction product export 3-Hydroxymorphinan, periplasmatic, no gene assigned.
- 3-Hydroxymorphinan [extracellular space] ⇌ 3-Hydroxymorphinan [periplasm]. 3-Hydroxymorphinan diffusion extracellular to periplasm, no gene assigned.
- 4-Aminobutanoate [extracellular space] ⇌ 4-Aminobutanoate [periplasm]. 4-Aminobutanoate diffusion extracellular to periplasm, no gene assigned.
- 4-Aminobutanoate [periplasm] + proton [periplasm] → 4-Aminobutanoate [cytosol] + proton [cytosol]. 4-aminobutyrate reversible transport in via proton symport, irreversible, periplasmatic, no gene assigned.
- 4-Aminobutanoate [cytosol] + L-glutamate [periplasm] ⇌ 4-Aminobutanoate [periplasm] + L-glutamate [cytosol]. 4-aminobutyrate/glutamate antiport, periplasmatic, no gene assigned.
- 4-Aminobenzoate [extracellular space] ⇌ 4-Aminobenzoate [periplasm]. 4-Aminobenzoate diffusion extracellular to periplasm, no gene assigned.
- 4-Aminobenzoate [periplasm] + proton [periplasm] → 4-Aminobenzoate [cytosol] + proton [cytosol]. 4-aminobenzoic acid transport via proton symport, periplasmatic, no gene assigned.
- 4-Dehydroxytempol 1-O-Glucuronide [extracellular space] ⇌ 4-Dehydroxytempol 1-O-Glucuronide [periplasm]. 4-Dehydroxytempol 1-O-Glucuronide diffusion extracellular to periplasm, no gene assigned.
- 4-Dehydroxytempol 1-O-Glucuronide [periplasm] + proton [periplasm] → 4-Dehydroxytempol 1-O-Glucuronide [cytosol] + proton [cytosol]. Glucuronate transport in via proton symport 4-Dehydroxytempol 1-O-Glucuronide, periplasmatic, no gene assigned.
- 4-Dehydroxytempol [cytosol] → 4-Dehydroxytempol [periplasm]. beta-glucuronidase reaction product export 4-Dehydroxytempol, periplasmatic, no gene assigned.
- 4-Dehydroxytempol [extracellular space] ⇌ 4-Dehydroxytempol [periplasm]. 4-Dehydroxytempol diffusion extracellular to periplasm, no gene assigned.
- 4-OH-midazolam-glucuronide [extracellular space] ⇌ 4-OH-midazolam-glucuronide [periplasm]. 4-OH-midazolam-glucuronide diffusion extracellular to periplasm, no gene assigned.
- 4-OH-midazolam-glucuronide [periplasm] + proton [periplasm] → 4-OH-midazolam-glucuronide [cytosol] + proton [cytosol]. Glucuronate transport in via proton symport 4-OH-midazolam-glucuronide, periplasmatic, no gene assigned.
- (4-hydroxyphenyl)acetaldehyde [extracellular space] ⇌ (4-hydroxyphenyl)acetaldehyde [periplasm]. (4-hydroxyphenyl)acetaldehyde diffusion extracellular to periplasm, no gene assigned.
- (4-hydroxyphenyl)acetaldehyde [periplasm] + proton [periplasm] ⇌ (4-hydroxyphenyl)acetaldehyde [cytosol] + proton [cytosol]. (4-hydroxyphenyl)acetaldehyde transport in via proton symport reversible, periplasmatic, no gene assigned.
- 4-OH-midazolam [cytosol] → 4-OH-midazolam [periplasm]. beta-glucuronidase reaction product export 4-OH-midazolam, periplasmatic, no gene assigned.
- 4-OH-midazolam [extracellular space] ⇌ 4-OH-midazolam [periplasm]. 4-OH-midazolam diffusion extracellular to periplasm, no gene assigned.
- 4-Hydroxydiclofenac Glucuronide [extracellular space] ⇌ 4-Hydroxydiclofenac Glucuronide [periplasm]. 4-Hydroxydiclofenac Glucuronide diffusion extracellular to periplasm, no gene assigned.
- 4-Hydroxydiclofenac Glucuronide [periplasm] + proton [periplasm] → 4-Hydroxydiclofenac Glucuronide [cytosol] + proton [cytosol]. Glucuronate transport in via proton symport 4-Hydroxydiclofenac Glucuronide, periplasmatic, no gene assigned.
- 4-Hydroxydiclofenac [cytosol] → 4-Hydroxydiclofenac [periplasm]. beta-glucuronidase reaction product export 4-Hydroxydiclofenac, periplasmatic, no gene assigned.
- 4-Hydroxydiclofenac [extracellular space] ⇌ 4-Hydroxydiclofenac [periplasm]. 4-Hydroxydiclofenac diffusion extracellular to periplasm, no gene assigned.
- 4-Hydroxybenzyl Ketoprofen Glucuronide [extracellular space] ⇌ 4-Hydroxybenzyl Ketoprofen Glucuronide [periplasm]. 4-Hydroxybenzyl Ketoprofen Glucuronide diffusion extracellular to periplasm, no gene assigned.
- 4-Hydroxybenzyl Ketoprofen Glucuronide [periplasm] + proton [periplasm] → 4-Hydroxybenzyl Ketoprofen Glucuronide [cytosol] + proton [cytosol]. Glucuronate transport in via proton symport 4-Hydroxybenzyl Ketoprofen Glucuronide, periplasmatic, no gene assigned.
- 4-Hydroxybenzyl Ketoprofen [cytosol] → 4-Hydroxybenzyl Ketoprofen [periplasm]. beta-glucuronidase reaction product export 4-Hydroxybenzyl Ketoprofen, periplasmatic, no gene assigned.
- 4-Hydroxybenzyl Ketoprofen [extracellular space] ⇌ 4-Hydroxybenzyl Ketoprofen [periplasm]. 4-Hydroxybenzyl Ketoprofen diffusion extracellular to periplasm, no gene assigned.
- 4-Hydroxy Levamisole Glucuronide [extracellular space] ⇌ 4-Hydroxy Levamisole Glucuronide [periplasm]. 4-Hydroxy Levamisole Glucuronide diffusion extracellular to periplasm, no gene assigned.
- 4-Hydroxy Levamisole Glucuronide [periplasm] + proton [periplasm] → 4-Hydroxy Levamisole Glucuronide [cytosol] + proton [cytosol]. Glucuronate transport in via proton symport 4-Hydroxy Levamisole Glucuronide, periplasmatic, no gene assigned.
- 4-Hydroxy Levamisole (M1) [cytosol] → 4-Hydroxy Levamisole (M1) [periplasm]. beta-glucuronidase reaction product export 4-Hydroxy Levamisole (M1), periplasmatic, no gene assigned.
- 4-Hydroxy Levamisole (M1) [extracellular space] ⇌ 4-Hydroxy Levamisole (M1) [periplasm]. 4-Hydroxy Levamisole (M1) diffusion extracellular to periplasm, no gene assigned.
- 4-Hydroxymethamphetamine Glucuronide [extracellular space] ⇌ 4-Hydroxymethamphetamine Glucuronide [periplasm]. 4-Hydroxymethamphetamine Glucuronide diffusion extracellular to periplasm, no gene assigned.
- 4-Hydroxymethamphetamine Glucuronide [periplasm] + proton [periplasm] → 4-Hydroxymethamphetamine Glucuronide [cytosol] + proton [cytosol]. Glucuronate transport in via proton symport 4-Hydroxymethamphetamine Glucuronide, periplasmatic, no gene assigned.
- 4-Hydroxymethamphetamine [cytosol] → 4-Hydroxymethamphetamine [periplasm]. beta-glucuronidase reaction product export 4-Hydroxymethamphetamine, periplasmatic, no gene assigned.
- 4-Hydroxymethamphetamine [extracellular space] ⇌ 4-Hydroxymethamphetamine [periplasm]. 4-Hydroxymethamphetamine diffusion extracellular to periplasm, no gene assigned.
- 4-Hydroxypropranolol Glucuronide [extracellular space] ⇌ 4-Hydroxypropranolol Glucuronide [periplasm]. 4-Hydroxypropranolol Glucuronide diffusion extracellular to periplasm, no gene assigned.
- 4-Hydroxypropranolol Glucuronide [periplasm] + proton [periplasm] → 4-Hydroxypropranolol Glucuronide [cytosol] + proton [cytosol]. Glucuronate transport in via proton symport 4-Hydroxypropranolol Glucuronide, periplasmatic, no gene assigned.
- 4-Hydroxypropanolol [cytosol] → 4-Hydroxypropanolol [periplasm]. beta-glucuronidase reaction product export 4-Hydroxypropanolol, periplasmatic, no gene assigned.
- 4-Hydroxypropanolol [extracellular space] ⇌ 4-Hydroxypropanolol [periplasm]. 4-Hydroxypropanolol diffusion extracellular to periplasm, no gene assigned.
- 4-Hydroxy Triazolam Glucuronide [extracellular space] ⇌ 4-Hydroxy Triazolam Glucuronide [periplasm]. 4-Hydroxy Triazolam Glucuronide diffusion extracellular to periplasm, no gene assigned.
- 4-Hydroxy Triazolam Glucuronide [periplasm] + proton [periplasm] → 4-Hydroxy Triazolam Glucuronide [cytosol] + proton [cytosol]. Glucuronate transport in via proton symport 4-Hydroxy Triazolam Glucuronide, periplasmatic, no gene assigned.
- 4-Hydroxytriazolam [cytosol] → 4-Hydroxytriazolam [periplasm]. beta-glucuronidase reaction product export 4-Hydroxytriazolam, periplasmatic, no gene assigned.
- 4-Hydroxytriazolam [extracellular space] ⇌ 4-Hydroxytriazolam [periplasm]. 4-Hydroxytriazolam diffusion extracellular to periplasm, no gene assigned.
- 4-Hydroxyvoriconazole Glucuronide [extracellular space] ⇌ 4-Hydroxyvoriconazole Glucuronide [periplasm]. 4-Hydroxyvoriconazole Glucuronide diffusion extracellular to periplasm, no gene assigned.
- 4-Hydroxyvoriconazole Glucuronide [periplasm] + proton [periplasm] → 4-Hydroxyvoriconazole Glucuronide [cytosol] + proton [cytosol]. Glucuronate transport in via proton symport 4-Hydroxyvoriconazole Glucuronide, periplasmatic, no gene assigned.
- 4-Hydroxyvoriconazole [cytosol] → 4-Hydroxyvoriconazole [periplasm]. beta-glucuronidase reaction product export 4-Hydroxyvoriconazole, periplasmatic, no gene assigned.
- 4-Hydroxyvoriconazole [extracellular space] ⇌ 4-Hydroxyvoriconazole [periplasm]. 4-Hydroxyvoriconazole diffusion extracellular to periplasm, no gene assigned.
- 5-Aminosalicylic Acid (Mesalamine) [extracellular space] ⇌ 5-Aminosalicylic Acid (Mesalamine) [periplasm]. 5-aminosalicylic acid (Mesalamine) diffusion extracellular to periplasm, no gene assigned.
- 5-Aminosalicylic Acid (Mesalamine) [periplasm] ⇌ 5-Aminosalicylic Acid (Mesalamine) [cytosol]. 5-aminosalicylic acid permease, periplasmatic, no gene assigned.
- 5-Fluorouracil [extracellular space] ⇌ 5-Fluorouracil [periplasm]. 5-Fluorouracil diffusion extracellular to periplasm, no gene assigned.
- 5-Fluorouracil [periplasm] ⇌ 5-Fluorouracil [cytosol]. 5-Fluorouracil transport via Faciliated Diffusion, periplasmatic, no gene assigned.
- 5-Methyltetrahydrofolate [extracellular space] ⇌ 5-Methyltetrahydrofolate [periplasm]. 5-Methyltetrahydrofolate diffusion extracellular to periplasm, no gene assigned.
- 5-hydroxy-fluvastatin-glucuronide [extracellular space] ⇌ 5-hydroxy-fluvastatin-glucuronide [periplasm]. 5-hydroxy-fluvastatin-glucuronide diffusion extracellular to periplasm, no gene assigned.
- 5-hydroxy-fluvastatin-glucuronide [periplasm] + proton [periplasm] → 5-hydroxy-fluvastatin-glucuronide [cytosol] + proton [cytosol]. Glucuronate transport in via proton symport 5-hydroxy-fluvastatin-glucuronide, periplasmatic, no gene assigned.
- 5-hydroxy-fluvastatin [cytosol] → 5-hydroxy-fluvastatin [periplasm]. beta-glucuronidase reaction product export 5-hydroxy-fluvastatin, periplasmatic, no gene assigned.
- 5-hydroxy-fluvastatin [extracellular space] ⇌ 5-hydroxy-fluvastatin [periplasm]. 5-hydroxy-fluvastatin diffusion extracellular to periplasm, no gene assigned.
- 5-Hydroxy-Sulfapyridine-O-Glucuronide [extracellular space] ⇌ 5-Hydroxy-Sulfapyridine-O-Glucuronide [periplasm]. 5-Hydroxy-Sulfapyridine-O-Glucuronide diffusion extracellular to periplasm, no gene assigned.
- 5-Hydroxy-Sulfapyridine-O-Glucuronide [periplasm] + proton [periplasm] → 5-Hydroxy-Sulfapyridine-O-Glucuronide [cytosol] + proton [cytosol]. Glucuronate transport in via proton symport 5-Hydroxy-Sulfapyridine-O-Glucuronide, periplasmatic, no gene assigned.
- 5-Hydroxy-Sulfapyridine [cytosol] → 5-Hydroxy-Sulfapyridine [periplasm]. beta-glucuronidase reaction product export 5-Hydroxy-Sulfapyridine, periplasmatic, no gene assigned.
- 5-Hydroxy-Sulfapyridine [extracellular space] ⇌ 5-Hydroxy-Sulfapyridine [periplasm]. 5-Hydroxy-Sulfapyridine diffusion extracellular to periplasm, no gene assigned.
- 6-beta-OH-gliclazide-glucuronide [extracellular space] ⇌ 6-beta-OH-gliclazide-glucuronide [periplasm]. 6-beta-OH-gliclazide-glucuronide diffusion extracellular to periplasm, no gene assigned.
- 6-beta-OH-gliclazide-glucuronide [periplasm] + proton [periplasm] → 6-beta-OH-gliclazide-glucuronide [cytosol] + proton [cytosol]. Glucuronate transport in via proton symport 6-beta-OH-gliclazide-glucuronide, periplasmatic, no gene assigned.
- 6-beta-OH-gliclazide [cytosol] → 6-beta-OH-gliclazide [periplasm]. beta-glucuronidase reaction product export 6-beta-OH-gliclazide, periplasmatic, no gene assigned.
- 6-beta-OH-gliclazide [extracellular space] ⇌ 6-beta-OH-gliclazide [periplasm]. 6-beta-OH-gliclazide diffusion extracellular to periplasm, no gene assigned.
- 6-hydroxy-fluvastatin-glucuronide [extracellular space] ⇌ 6-hydroxy-fluvastatin-glucuronide [periplasm]. 6-hydroxy-fluvastatin-glucuronide diffusion extracellular to periplasm, no gene assigned.
- 6-hydroxy-fluvastatin-glucuronide [periplasm] + proton [periplasm] → 6-hydroxy-fluvastatin-glucuronide [cytosol] + proton [cytosol]. Glucuronate transport in via proton symport 6-hydroxy-fluvastatin-glucuronide, periplasmatic, no gene assigned.
- 6-hydroxy-fluvastatin [cytosol] → 6-hydroxy-fluvastatin [periplasm]. beta-glucuronidase reaction product export 6-hydroxy-fluvastatin, periplasmatic, no gene assigned.
- 6-hydroxy-fluvastatin [extracellular space] ⇌ 6-hydroxy-fluvastatin [periplasm]. 6-hydroxy-fluvastatin diffusion extracellular to periplasm, no gene assigned.
- 7-Aminoclonazepam [extracellular space] ⇌ 7-Aminoclonazepam [periplasm]. 7-Aminoclonazepam diffusion extracellular to periplasm, no gene assigned.
- 7-beta-OH-gliclazide-glucuronide [extracellular space] ⇌ 7-beta-OH-gliclazide-glucuronide [periplasm]. 7-beta-OH-gliclazide-glucuronide diffusion extracellular to periplasm, no gene assigned.
- 7-beta-OH-gliclazide-glucuronide [periplasm] + proton [periplasm] → 7-beta-OH-gliclazide-glucuronide [cytosol] + proton [cytosol]. Glucuronate transport in via proton symport (in),7-beta-OH-gliclazide-glucuronide, periplasmatic, no gene assigned.
- 7-beta-OH-gliclazide [cytosol] → 7-beta-OH-gliclazide [periplasm]. beta-glucuronidase reaction product export,7-beta-OH-gliclazide, periplasmatic, no gene assigned.
- 7-beta-OH-gliclazide [extracellular space] ⇌ 7-beta-OH-gliclazide [periplasm]. 7-beta-OH-gliclazide diffusion extracellular to periplasm, no gene assigned.
- 7-Dehydrochenodeoxycholate [extracellular space] ⇌ 7-Dehydrochenodeoxycholate [periplasm]. 7-Dehydrochenodeoxycholate diffusion extracellular to periplasm, no gene assigned.
- 3alpha,12alpha-Dihydroxy-7-oxo-5beta-cholanate [extracellular space] ⇌ 3alpha,12alpha-Dihydroxy-7-oxo-5beta-cholanate [periplasm]. 3alpha,12alpha-Dihydroxy-7-oxo-5beta-cholanate diffusion extracellular to periplasm, no gene assigned.
- 3alpha,12alpha-Dihydroxy-7-oxo-5beta-cholanate [periplasm] + proton [periplasm] ⇌ 3alpha,12alpha-Dihydroxy-7-oxo-5beta-cholanate [cytosol] + proton [cytosol]. Bile acid transport, 7-Dehydrocholate, periplasmatic, no gene assigned.
- 7-hydroxy-Efavirenz Glucuronide [extracellular space] ⇌ 7-hydroxy-Efavirenz Glucuronide [periplasm]. 7-hydroxy-Efavirenz Glucuronide diffusion extracellular to periplasm, no gene assigned.
- 7-hydroxy-Efavirenz Glucuronide [periplasm] + proton [periplasm] → 7-hydroxy-Efavirenz Glucuronide [cytosol] + proton [cytosol]. Glucuronate transport in via proton symport 7-hydroxy-Efavirenz Glucuronide, periplasmatic, no gene assigned.
- 7-hydroxy-Efavirenz [cytosol] → 7-hydroxy-Efavirenz [periplasm]. beta-glucuronidase reaction product export 7-hydroxy-Efavirenz, periplasmatic, no gene assigned.
- 7-hydroxy-Efavirenz [extracellular space] ⇌ 7-hydroxy-Efavirenz [periplasm]. 7-hydroxy-Efavirenz diffusion extracellular to periplasm, no gene assigned.
- 8,14-Dihydroxyefavirenz Glucuronide [extracellular space] ⇌ 8,14-Dihydroxyefavirenz Glucuronide [periplasm]. 8,14-Dihydroxyefavirenz Glucuronide diffusion extracellular to periplasm, no gene assigned.
- 8,14-Dihydroxyefavirenz Glucuronide [periplasm] + proton [periplasm] → 8,14-Dihydroxyefavirenz Glucuronide [cytosol] + proton [cytosol]. Glucuronate transport in via proton symport 8 14-Dihydroxyefavirenz Glucuronide, periplasmatic, no gene assigned.
- 8,14-Dihydroxyefavirenz [cytosol] → 8,14-Dihydroxyefavirenz [periplasm]. beta-glucuronidase reaction product export 8 14-Dihydroxyefavirenz, periplasmatic, no gene assigned.
- 8,14-Dihydroxyefavirenz [extracellular space] ⇌ 8,14-Dihydroxyefavirenz [periplasm]. 8,14-Dihydroxyefavirenz diffusion extracellular to periplasm, no gene assigned.
- 8-hydroxy-Efavirenz Glucuronide [extracellular space] ⇌ 8-hydroxy-Efavirenz Glucuronide [periplasm]. 8-hydroxy-Efavirenz Glucuronide diffusion extracellular to periplasm, no gene assigned.
- 8-hydroxy-Efavirenz Glucuronide [periplasm] + proton [periplasm] → 8-hydroxy-Efavirenz Glucuronide [cytosol] + proton [cytosol]. Glucuronate transport in via proton symport 8-hydroxy-Efavirenz Glucuronide, periplasmatic, no gene assigned.
- 8-hydroxy-Efavirenz [cytosol] → 8-hydroxy-Efavirenz [periplasm]. beta-glucuronidase reaction product export 8-hydroxy-Efavirenz, periplasmatic, no gene assigned.
- 8-hydroxy-Efavirenz [extracellular space] ⇌ 8-hydroxy-Efavirenz [periplasm]. 8-hydroxy-Efavirenz diffusion extracellular to periplasm, no gene assigned.
- N-Acetyl-5-Aminosalicylic Acid [cytosol] ⇌ N-Acetyl-5-Aminosalicylic Acid [periplasm]. N-Acetyl-5-Aminosalicylic Acid permease, periplasmatic, no gene assigned.
- N-Acetyl-5-Aminosalicylic Acid [extracellular space] ⇌ N-Acetyl-5-Aminosalicylic Acid [periplasm]. N-Acetyl-5-Aminosalicylic Acid diffusion extracellular to periplasm, no gene assigned.
- Acetoacetate [extracellular space] ⇌ Acetoacetate [periplasm]. acetoacetate diffusion extracellular to periplasm, no gene assigned.
- Acetoacetate [periplasm] + proton [periplasm] ⇌ Acetoacetate [cytosol] + proton [cytosol]. Acetoacetate Transport via Proton Symport, periplasmatic, no gene assigned.
- Acetaldehyde [extracellular space] ⇌ Acetaldehyde [periplasm]. acetaldehyde diffusion extracellular to periplasm, no gene assigned.
- Acetaldehyde [periplasm] ⇌ Acetaldehyde [cytosol]. Acetaldehyde Reversible Transport, periplasmatic, no gene assigned.
- N-acetyl-D-glucosamine [extracellular space] ⇌ N-acetyl-D-glucosamine [periplasm]. N-acetyl-D-glucosamine diffusion extracellular to periplasm, no gene assigned.
- N-acetyl-D-glucosamine [periplasm] + Phosphoenolpyruvate [cytosol] → N-acetyl-D-glucosamine 6-phosphate(2-) [cytosol] + Pyruvate [cytosol]. N-Acetyl-D-glucosamine transport via PEP:Pyr PTS, periplasmatic, no gene assigned.
- N-Acetylisoniazid [cytosol] ⇌ N-Acetylisoniazid [periplasm]. N-Acetylisoniazid permease, periplasmatic, no gene assigned.
- N-Acetylisoniazid [extracellular space] ⇌ N-Acetylisoniazid [periplasm]. N-Acetylisoniazid diffusion extracellular to periplasm, no gene assigned.
- Acetaminophen glucuronide [extracellular space] ⇌ Acetaminophen glucuronide [periplasm]. Acetaminophen glucuronide diffusion extracellular to periplasm, no gene assigned.
- Acetaminophen glucuronide [periplasm] + proton [periplasm] → Acetaminophen glucuronide [cytosol] + proton [cytosol]. Glucuronate transport in via proton symport Acetaminophen glucuronide, periplasmatic, no gene assigned.
- Acetaminophen Glucuronide [extracellular space] ⇌ Acetaminophen Glucuronide [periplasm]. Acetaminophen Glucuronide diffusion extracellular to periplasm, no gene assigned.
- Acetaminophen Glucuronide [periplasm] + proton [periplasm] → Acetaminophen Glucuronide [cytosol] + proton [cytosol]. Glucuronate transport in via proton symport Acetaminophen Glucuronide, periplasmatic, no gene assigned.
- acetaminophen/ paracetamol [cytosol] → acetaminophen/ paracetamol [periplasm]. beta-glucuronidase reaction product export Acetaminophen, periplasmatic, no gene assigned.
- acetaminophen/ paracetamol [extracellular space] ⇌ acetaminophen/ paracetamol [periplasm]. acetaminophen/ paracetamol diffusion extracellular to periplasm, no gene assigned.
- Acetyl 4-Aminobenzoylglycine Glucuronide [extracellular space] ⇌ Acetyl 4-Aminobenzoylglycine Glucuronide [periplasm]. Acetyl 4-Aminobenzoylglycine Glucuronide diffusion extracellular to periplasm, no gene assigned.
- Acetyl 4-Aminobenzoylglycine Glucuronide [periplasm] + proton [periplasm] → Acetyl 4-Aminobenzoylglycine Glucuronide [cytosol] + proton [cytosol]. Glucuronate transport in via proton symport Acetyl 4-Aminobenzoylglycine Glucuronide, periplasmatic, no gene assigned.
- Acetyl 4-Aminobenzoylglycine [cytosol] → Acetyl 4-Aminobenzoylglycine [periplasm]. beta-glucuronidase reaction product export Acetyl 4-Aminobenzoylglycine, periplasmatic, no gene assigned.
- Acetyl 4-Aminobenzoylglycine [extracellular space] ⇌ Acetyl 4-Aminobenzoylglycine [periplasm]. Acetyl 4-Aminobenzoylglycine diffusion extracellular to periplasm, no gene assigned.
- Acetate [extracellular space] ⇌ Acetate [periplasm]. acetate diffusion extracellular to periplasm, no gene assigned.
- Acetate [periplasm] ⇌ Acetate [cytosol]. acetate transporter, periplasmatic, no gene assigned.
- Adenosine [extracellular space] ⇌ Adenosine [periplasm]. Adenosine diffusion extracellular to periplasm, no gene assigned.
- Adenosine [periplasm] + proton [periplasm] ⇌ Adenosine [cytosol] + proton [cytosol]. Adenosine Transport Cnt3, periplasmatic, no gene assigned.
- Adenosylcobalamin [extracellular space] ⇌ Adenosylcobalamin [periplasm]. Adenosylcobalamin diffusion extracellular to periplasm, no gene assigned.
- Adenosylcobalamin [periplasm] + ATP [cytosol] + Water [cytosol] → Adenosylcobalamin [cytosol] + ADP [cytosol] + proton [cytosol] + hydrogenphosphate [cytosol]. Adenosylcobalamin transport via ABC system, periplasmatic, no gene assigned.
- Adenosylcobalamin [cytosol] → Adenosylcobalamin [periplasm]. Release of B12 by SIMPle Diffusion, periplasmatic, no gene assigned.
- 2-Oxoglutarate [extracellular space] ⇌ 2-Oxoglutarate [periplasm]. 2-Oxoglutarate diffusion extracellular to periplasm, no gene assigned.
- 2-Oxoglutarate [periplasm] + proton [periplasm] ⇌ 2-Oxoglutarate [cytosol] + proton [cytosol]. 2-oxoglutarate reversible transport via symport, periplasmatic, no gene assigned.
- L-alanyl-L-aspartate [extracellular space] ⇌ L-alanyl-L-aspartate [periplasm]. L-alanyl-L-aspartate diffusion extracellular to periplasm, no gene assigned.
- L-alanyl-L-aspartate [periplasm] + ATP [cytosol] + Water [cytosol] → ADP [cytosol] + L-alanyl-L-aspartate [cytosol] + proton [cytosol] + hydrogenphosphate [cytosol]. L-alanyl-L-aspartate transport via ABC system, periplasmatic, no gene assigned.

Subsystem: Transport, periplasmatic